One subsystem of DL (cumbof/muODE), a genome-scale metabolic model of an organism or community that the file does not name: 12 reactions and 5 genes.

- ATP + D-Fructose => H+ + ADP + D-fructose-6-phosphate in the cytosol. ATP:D-fructose 6-phosphotransferase (EC 2.7.1.1, 2.7.1.2), encoded by CP102280_1_790. KEGG R00760; MetaNetX MNXR106668.
- D-glucose-6-phosphate <=> D-fructose-6-phosphate in the cytosol. D-glucose-6-phosphate aldose-ketose-isomerase (EC 5.3.1.9), encoded by CP102280_1_2440. KEGG R00771; MetaNetX MNXR106678.
- beta-D-Glucose 6-phosphate <=> D-fructose-6-phosphate in the cytosol. beta-D-Glucose 6-phosphate ketol-isomerase (EC 5.3.1.9), encoded by CP102280_1_2440.
- Glucose-1-phosphate <=> D-glucose-6-phosphate in the cytosol. alpha-D-Glucose 1-phosphate 1,6-phosphomutase (EC 5.4.2.2), encoded by CP102280_1_2021. KEGG R08639; MetaNetX MNXR102548.
- D-glucose-6-phosphate <=> beta-D-Glucose 6-phosphate in the cytosol. alpha-D-Glucose 6-phosphate ketol-isomerase (EC 5.3.1.9), encoded by CP102280_1_2440.
- Glucose-1-phosphate <=> beta-D-Glucose 6-phosphate in the cytosol. alpha-D-glucose 1,6-phosphomutase (EC 5.4.2.2), encoded by CP102280_1_2021.
- Ribose 1-phosphate <=> ribose-5-phosphate in the cytosol. D-Ribose 1,5-phosphomutase (EC 5.4.2.7), encoded by CP102280_1_2021 or CP102280_1_2062 or CP102280_1_399. MetaNetX MNXR106810.
- alpha-D-Hexose 1-phosphate <=> alpha-D-Hexose 6-phosphate in the cytosol. alpha-D-Hexose 1-phosphate 1,6-phosphomutase (EC 5.4.2.2), encoded by CP102280_1_2021. KEGG R03319; MetaNetX MNXR108091.
- ATP + D-Fructose => H+ + ADP + 6-O-phosphonato-beta-D-fructofuranose in the cytosol. ATP:D-fructose 6-phosphotransferase (EC 2.7.1.1, 2.7.1.2), encoded by CP102280_1_790.
- 6-O-phosphonato-alpha-D-glucopyranose <=> 6-O-phosphonato-beta-D-fructofuranose in the cytosol. alpha-D-Glucose 6-phosphate ketol-isomerase (EC 5.3.1.9), encoded by CP102280_1_2440.
- Ribose 1-phosphate <=> alpha-D-Ribose 5-phosphate in the cytosol. D-Ribose 1,5-phosphomutase (EC 5.4.2.7), encoded by CP102280_1_2021 or CP102280_1_2062 or CP102280_1_399.
- ATP + FRUCTOSE => H+ + ADP + 6-O-phosphonato-beta-D-fructofuranose in the cytosol. ATP:D-fructose 6-phosphotransferase (EC 2.7.1.1, 2.7.1.2), encoded by CP102280_1_790.

Subsystem: sucrose degradation II (sucrose synthase)